One subsystem of Model Exported from COBRA Toolbox (emilpaulitz/PCM), a genome-scale metabolic model of an organism or community that the file does not name: 13 reactions and 5 genes.

- Adenosine 5-triphosphate + H+, proton + D-Fructose 6-phosphate + 0.447477 prot_G00578 => Adenosine 5-diphosphate + Fructose 1,6-bisphosphate in the chloroplast. ATP:D-fructose-6-phosphate 1-phosphotransferase (EC 2.7.1.11), encoded by ATTanz_1_2G22440.
- Adenosine 5-triphosphate + H+, proton + D-Fructose 6-phosphate + 0.226574 prot_G01427 => Adenosine 5-diphosphate + Fructose 1,6-bisphosphate in the chloroplast. ATP:D-fructose-6-phosphate 1-phosphotransferase (EC 2.7.1.11), encoded by ATTanz_1_5G61120.
- Adenosine 5-triphosphate + H+, proton + D-Fructose + 0.00129479 prot_Q9C524 => Adenosine 5-diphosphate + D-Fructose 6-phosphate in the chloroplast. ATP:D-fructose 6-phosphotransferase (EC 2.7.1.1, 2.7.1.4), encoded by At1g66430.
- D-Fructose 6-phosphate + 0.447034 prot_standard => 2 H+, proton + D-Mannose 6-phosphate in the chloroplast. D-mannose-6-phosphate aldose-ketose-isomerase (reversible) (EC 5.3.1.8), no gene assigned. Evidence and GPR from Uniprot or BRENDA
- 2 H+, proton + D-Mannose 6-phosphate + 0.447034 prot_standard => D-Fructose 6-phosphate in the chloroplast. D-mannose-6-phosphate aldose-ketose-isomerase (EC 5.3.1.8), no gene assigned. Evidence and GPR from Uniprot or BRENDA
- H+, proton + D-Mannose 1-phosphate + Guanosine diphosphate + 0.447034 prot_standard => Orthophosphate + GDP-mannose in the chloroplast. GDP:D-mannose-1-phosphate guanylyltransferase (EC 2.7.7.22), no gene assigned. Evidence and GPR from Uniprot or BRENDA
- GDP-mannose + 1.28653 prot_Q9SNY3 => H2O, water + GDP-4-dehydro-6-deoxy-D-mannose in the chloroplast. GDP-alpha-D-mannose 4,6-hydro-lyase (GDP-4-dehydro-alpha-D-rhamnose-forming); (EC 4.2.1.47), encoded by At5g66280. Evidence and GPR from Uniprot or BRENDA
- NADPH + H+, proton + GDP-4-dehydro-6-deoxy-D-mannose + 0.447034 prot_standard => NADP+ + GDP-L-fucose in the chloroplast. GDP-L-fucose:NADP+ 4-oxidoreductase (3,5-epimerizing) (EC 1.1.1.271), no gene assigned. Imported from aragem model, gpr from Uniprot
- H+, proton + D-Mannose 1-phosphate + Guanosine triphosphate + 0.447034 prot_standard => Diphosphate, Pyrophosphate + GDP-mannose in the chloroplast. GTP:alpha-D-mannose-1-phosphate guanylyltransferase (EC 2.7.7.13), no gene assigned. Imported from aragem model, gpr from Uniprot
- 2 H+, proton + D-Mannose 6-phosphate + 0.447034 prot_standard => D-Mannose 1-phosphate in the chloroplast. D-mannose 6-phosphate 1,6-phosphomutase (EC 5.4.2.8), no gene assigned. Evidence and GPR from Uniprot or BRENDA
- D-Mannose 1-phosphate + 0.447034 prot_standard => 2 H+, proton + D-Mannose 6-phosphate in the chloroplast. D-mannose 6-phosphate 1,6-phosphomutase (reversible) (EC 5.4.2.8), no gene assigned. Evidence and GPR from Uniprot or BRENDA
- Glyceraldehyde 3-phosphate + 0.00227774 prot_G00505 => glycerone phosphate in the chloroplast. D-glyceraldehyde-3-phosphate aldose-ketose-isomerase (EC 5.3.1.1), encoded by ATTanz_1_2G21350.
- glycerone phosphate + 0.00711163 prot_G00505 => Glyceraldehyde 3-phosphate in the chloroplast. D-glyceraldehyde-3-phosphate aldose-ketose-isomerase (reversible) (EC 5.3.1.1), encoded by ATTanz_1_2G21350.

Genes: ATTanz_1_2G22440, ATTanz_1_5G61120, At1g66430, At5g66280, ATTanz_1_2G21350

Subsystem: Fructose and mannose metabolism